AGORA2 Enterococcus faecalis X98: O-glycan degradation
Organism: Enterococcus faecalis X98
5 reactions and 4 genes.

- CMP-N-acetyl-beta-neuraminate(2-) + ganglioside GM1 ⇌ CMP + GD1b + H+ in the cytosol. GD1b synthase, encoded by EFOG_RS08865.
- N-Acetyl-D-galactosaminyl-1,4-beta-N-acetylneuraminyl-2,3-alpha-D- galactosyl-1,4-beta-D-glucosylceramide + CMP-N-acetyl-beta-neuraminate(2-) ⇌ CMP + GD2 + H+ in the cytosol. GD2 synthase, encoded by EFOG_RS08865.
- CMP-N-acetyl-beta-neuraminate(2-) + GT1a ⇌ CMP + GQ1 + H+ in the cytosol. GQ1 synthase, encoded by EFOG_RS08865.
- CMP-N-acetyl-beta-neuraminate(2-) + N-acetylneuraminosyl-D-galactosyl-N-acetyl-D-galactosaminyl-(N-acetylneuraminosyl)-D-galactosyl-D-glucosylceramide dianion ⇌ CMP + GT1b + H+ in the cytosol. GT1b synthase, encoded by EFOG_RS08865.
- GT1b + H2O → N-acetylneuraminate + GD1b in the cytosol. Sialidase, Cytosol (Neu2), encoded by EFOG_RS17220 or EFOG_RS15735 or EFOG_RS09050.